Styrene degradation - Sinorhizobium meliloti AK83
KEGG pathway smk00643
Organism: Sinorhizobium meliloti AK83 (Prokaryotes > Bacteria > Alphaproteobacteria > Sinorhizobium)
Genes are placed on KEGG's reference pathway by orthology. The organism may not use every step.
Class: Metabolism > Xenobiotics biodegradation and metabolism

## Reactions
* Homogentisate => 4-Maleylacetoacetate. Homogentisate + Oxygen <=> 4-Maleylacetoacetate (R02519, EC 1.13.11.5). Catalysed by homogentisate 1,2-dioxygenase: Sinme_2995.
* 4-Maleylacetoacetate <=> 4-Fumarylacetoacetate (R03181, EC 5.2.1.2). Catalysed by maleylacetoacetate isomerase: Sinme_2993.
* 4-Fumarylacetoacetate => Fumarate + Acetoacetate. Acetoacetate + Fumarate <=> 4-Fumarylacetoacetate + H2O (R01364, EC 3.7.1.2). Catalysed by fumarylacetoacetate (FAA) hydrolase: Sinme_2994.
* Acrylic acid => Propenoyl-CoA. Acetyl-CoA + Acrylic acid <=> Acetate + Propenoyl-CoA (R05509, EC 2.8.3.12). Catalysed by glutaconate CoA-transferase, subunit A: Sinme_4242; glutaconate CoA-transferase, subunit B: Sinme_4241.
* Lactoyl-CoA => (S)-Lactate. Lactoyl-CoA + Acetate <=> (S)-Lactate + Acetyl-CoA (R05508, EC 2.8.3.1). Catalysed by propionate CoA-transferase: Sinme_3296, Sinme_5962.
* Acrylonitrile => Acrylamide. Acrylamide <=> Acrylonitrile + H2O (R05379, EC 4.2.1.84). Catalysed by nitrile hydratase subunit alpha: Sinme_2084; nitrile hydratase subunit beta: Sinme_2083.
* Acrylamide => Acrylic acid. Acrylic acid + Ammonia <=> Acrylamide + H2O (R05551, EC 3.5.1.4). Catalysed by amidase: Sinme_5525, Sinme_5947, Sinme_6750.
* 3-Vinylcatechol => 2-Hydroxy-6-oxoocta-2,4,7-trienoate. 3-Vinylcatechol + Oxygen <=> 2-Hydroxy-6-oxoocta-2,4,7-trienoate (R05404, EC 1.13.11.2). Catalysed by catechol 2,3-dioxygenase: Sinme_0695.
* Phenylacetonitrile => 2-Phenylacetamide. Phenylacetonitrile + H2O <=> 2-Phenylacetamide (R07854, EC 4.2.1.84). Catalysed by nitrile hydratase subunit alpha: Sinme_2084; nitrile hydratase subunit beta: Sinme_2083.
* 2-Phenylacetamide => Phenylacetic acid. 2-Phenylacetamide + H2O <=> Phenylacetic acid + Ammonia (R02540, EC 3.5.1.4). Catalysed by amidase: Sinme_5525, Sinme_5947, Sinme_6750.
